One subsystem of Path2Models BMID000000140523, a genome-scale metabolic model of Corynebacterium diphtheriae (strain ATCC 27012 / C7 (beta)): 1 reaction and 1 gene.
The model assigns no subsystems; reactions are grouped by the KEGG pathway of their KEGG reaction, so a group may be only a fragment of its pathway. Arrows are two-way because the pipeline did not curate directions.

1. GDPmannose:dolichyl-phosphate O-beta-D-mannosyltransferase, EC 2.4.1.83
   H(+) + GDP-alpha-D-mannose + Dolichyl phosphate <-> Dolichyl phosphate D-mannose + GDP(2-)  (intracellular)
   Genes: CDC7B_1221
   KEGG R01009

Subsystem: N-Glycan biosynthesis